Organism: Rattus norvegicus
Category: Metabolic

Summary
A triglyceride (TG, triacylglycerol, TAG, or triacylglyceride) is an ester derived from glycerol and three fatty acids. Triglycerides are the main constituents of body fat in humans and other animals, as well as vegetable fat. They are also present in the blood to enable the bidirectional transference of adipose fat and blood glucose from the liver, and are a major component of human skin oils (Wikipedia). De novo biosynthesis of triglycerides is also known as the phosphatidic acid pathway, and it is mainly associated with the liver and adipose tissue. All membrane-localized enzymes are coloured dark green in the image. First, dihydroxyacetone phosphate (or glycerone phosphate) from glycolysis is used by the cytosolic enzyme glycerol-3-phosphate dehydrogenase [NAD(+)] to synthesize sn-glycerol 3-phosphate. Second, the mitochondrial outer membrane enzyme glycerol-3-phosphate acyltransferase esterifies an acyl-group to the sn-1 position of sn-glycerol 3-phosphate to form 1-acyl-sn-glycerol 3-phosphate (lysophosphatidic acid or LPA). The next three steps are localized to the endoplasmic reticulum membrane. The enzyme 1-acyl-sn-glycerol-3-phosphate acyltransferase converts LPA into phosphatidic acid (1,2-diacyl-sn-glycerol 3-phosphate) by esterifying an acyl-group to the sn-2 position of the glycerol backbone. Next, magnesium-dependent phosphatidate phosphatase catalyzes the conversion of phosphatidic acid into diacylglycerol. Last, the enzyme diacylglycerol O-acyltransferase synthesizes triacylglycerol from diacylglycerol and a fatty acyl-CoA.

Steps
1. NADH + Dihydroxyacetone phosphate + Hydrogen Ion => NAD + Glycerol 3-phosphate; catalyst: Glycerol-3-phosphate dehydrogenase [NAD(+)], cytoplasmic (Gpd1l)
2. Tetradecanoyl-CoA + Glycerol 3-phosphate => Coenzyme A + LPA(14:0/0:0); catalyst: Glycerol-3-phosphate acyltransferase 2, mitochondrial (Gpat2)
3. Transport: LPA(14:0/0:0) [Mitochondrial Outer Membrane] => LPA(14:0/0:0) [Endoplasmic Reticulum Membrane]
4. LPA(14:0/0:0) + Meadoyl-CoA => Coenzyme A + PA(14:0/20:3(5Z,8Z,11Z)); catalyst: 1-acylglycerol-3-phosphate O-acyltransferase 1
5. Water + PA(14:0/20:3(5Z,8Z,11Z)) => DG(14:0/20:3(5Z,8Z,11Z)/0:0) + Phosphate; catalyst: Lipin 2
6. Arachidonyl-CoA + DG(14:0/20:3(5Z,8Z,11Z)/0:0) => Coenzyme A + TG(14:0/20:3(5Z,8Z,11Z)/20:4(5Z,8Z,11Z,14Z)); catalyst: Diacylglycerol O-acyltransferase (Dgat1)

Linked pathways
Glycolysis via Dihydroxyacetone phosphate

Proteins
Glycerol-3-phosphate dehydrogenase [NAD(+)] (Gpd1l, D3ZAP9); Glycerol-3-phosphate acyltransferase 2, mitochondrial (Gpat2, D3ZI76); 1-acylglycerol-3-phosphate O-acyltransferase 1; Lipin 2; Diacylglycerol O-acyltransferase 1 (Dgat1, Q9ERM3)

Metabolites
Arachidonyl-CoA; Coenzyme A; DG(14:0/20:3(5Z,8Z,11Z)/0:0); Dihydroxyacetone phosphate; Glycerol 3-phosphate; Hydrogen Ion; LPA(14:0/0:0); Meadoyl-CoA; NAD; NADH; PA(14:0/20:3(5Z,8Z,11Z)); Phosphate; TG(14:0/20:3(5Z,8Z,11Z)/20:4(5Z,8Z,11Z,14Z)); Tetradecanoyl-CoA; Water

Pathway: De Novo Triacylglycerol Biosynthesis TG(14:0/20:3(5Z,8Z,11Z)/20:4(5Z,8Z,11Z,14Z)) (SMP0088247, PW089266)